Exchange and demand reactions in Alistipes finegoldii
Subsystem of 214856.0 (lanl/friendlyNets), a genome-scale metabolic model of Alistipes finegoldii. It holds 94 reactions.

Boundary reactions, extracellular space, both ways: H+; Adenosine; Urea; Pb; L-alanylglycine; Deoxyuridine; ala-L-Thr-L; PPi; ala-L-glu-L; Salicin; Cd2+; Cbl; Inosine; GLUM; D-Fructose; Cytidine; Ca2+; Cu2+; Glycerol-3-phosphate; Thymidine; D-Mannitol; chromate; Cys-Gly; Maltose; K+; Glycerol; Gly-Met; Phosphate; Deoxyadenosine; Zn2+; Uridine; ala-L-asp-L; Deoxycytidine; Sucrose; Dulcose; Gly-Phe; L-Glutamate; GABA; Xylose; N-Acetyl-D-glucosamine; Gly-Cys; Ursin; Deoxyguanosine; Glucuronate; Gly-Gln; Deoxyinosine; Sorbitol; D-Galacturonate; D-Mannose; Fe2+; Formate; Gly-Tyr; Na+; Co2+; Guanosine; Cl-; Hg2+; Ala-Leu; gly-asp-L; D-Glucose; TRHL; gly-pro-L; Mg; Gly-Leu; BIOT; Vitamin B12; gly-glu-L; Ala-Gln; met-L-ala-L; gly-asn-L; Ala-His; L-Rhamnose; Adenine; Calomide; Oxalate; H2O; fe3; O2; CO2.
Boundary reactions, cytosol, leaves the system: Biomass; glycogen(n-1); S-Adenosyl-4-methylthio-2-oxobutanoate.
Boundary reactions, extracellular space, enters the system: Mn2+; Folate; L-Tryptophan; Thiamine phosphate; Tetrathionate; GSH; 8-Amino-7-oxononanoate; Heme; Dephospho-CoA; 1,2-Diacyl-sn-glycerol dioctadecanoyl.
Boundary reactions, extracellular space, leaves the system: 7-8-Diaminononanoate; 2-Oxobutyrate.